One subsystem of SRR9220047.asm1 (Gibbons-Lab/2021_microbiome_course_data), a genome-scale metabolic model of an organism or community that the file does not name: 6 reactions and 1 gene.
The model file names no subsystems; reactions are grouped by the subsystem or pathway that their identifiers have in BiGG, VMH, KEGG or MetaCyc, so a group may be only a fragment of its pathway.

reaction | equation | compartment | EC | gene rule | PMID
DACL | 4-aminobenzoate-glutamate + H2O + H+ <-> 4-Aminobenzoate + D-Glutamate | cytosol | - | - | -
Dihydropteroate synthase | 2 Amino 4 hydroxy 6 hydroxymethyl 7 8 dihydropteridine + 4-Aminobenzoate -> Dihydropteroate + H2O | cytosol | - | - | -
Dihydrofolate:NAD+ oxidoreductase | Folate + H+ + NADH -> 7,8-Dihydrofolate + NAD+ | cytosol | 1.5.1.3 | k141_89_64 | -
Dihydroneopterin aldolase | Dihydroneopterin -> 2 Amino 4 hydroxy 6 hydroxymethyl 7 8 dihydropteridine + Glycolaldehyde | cytosol | - | - | -
5,6,7,8-Tetrahydrofolate:NAD+ oxidoreductase | Folate + 2 H+ + 2 NADH -> 2 NAD+ + 5,6,7,8-Tetrahydrofolate | cytosol | 1.5.1.3 | k141_89_64 | -
5,6,7,8-Tetrahydrofolate:NADP+ oxidoreductase | Folate + 2 H+ + 2 NADPH -> 2 NADP+ + 5,6,7,8-Tetrahydrofolate | cytosol | 1.5.1.3 | k141_89_64 | -

Subsystem: Folate biosynthesis